One subsystem of Path2Models BMID000000142800, a genome-scale metabolic model of Dehalobacter sp. CF: 5 reactions and 3 genes.
The model assigns no subsystems; reactions are grouped by the KEGG pathway of their KEGG reaction, so a group may be only a fragment of its pathway. Arrows are two-way because the pipeline did not curate directions.

- sedoheptulose 7-phosphate(2-) <=> D-glycero-beta-D-manno-heptose 7-phosphate in the intracellular. D-glycero-beta-D-manno-heptose-7-phosphate aldose-ketose-isomerase (EC 5.3.1.28), encoded by DCF50_p1137. KEGG R05645.
- D-glycero-beta-D-manno-heptose 1,7-bisphosphate + H2O <=> D-glycero-beta-D-manno-heptose 1-phosphate + phosphate in the intracellular. D-glycero-beta-D-manno-heptose 1,7-bisphosphate 7-phosphohydrolase (EC 3.1.3.82), encoded by DCF50_p1135. KEGG R05647.
- H(+) + D-glycero-alpha-D-manno-heptose 1,7-bisphosphate + ADP <=> ATP + D-glycero-alpha-D-manno-heptose 7-phosphate in the intracellular. ATP:D-glycero-alpha-D-manno-heptose 7-phosphate 1-phosphotransferase (EC 2.7.1.168), encoded by DCF50_p1138. KEGG R09770.
- sedoheptulose 7-phosphate(2-) <=> D-glycero-alpha-D-manno-heptose 7-phosphate in the intracellular. D-glycero-alpha-D-manno-heptose 7-phosphate aldose-ketose-isomerase (EC 5.3.1.28), encoded by DCF50_p1137. KEGG R09769.
- H2O + D-glycero-alpha-D-manno-heptose 1,7-bisphosphate <=> D-glycero-alpha-D-manno-heptose 1-phosphate + phosphate in the intracellular. D-glycero-alpha-D-manno-heptose 1,7-bisphosphate 7-phosphohydrolase (EC 3.1.3.83), encoded by DCF50_p1135. KEGG R09771.

Subsystem: Lipopolysaccharide biosynthesis